Path2Models BMID000000142115: Valine, leucine and isoleucine degradation
Organism: Pseudomonas stutzeri CCUG 29243
25 reactions and 29 genes.
The model assigns no subsystems; reactions are grouped by the KEGG pathway of their KEGG reaction, so a group may be only a fragment of its pathway. Arrows are two-way because the pipeline did not curate directions.

reaction | equation | compartment | EC | gene rule | PMID
MNXR3946_i: succinyl-CoA:acetoacetate CoA-transferase | acetoacetate + succinyl-CoA(5-) <-> acetoacetyl-CoA(4-) + succinate(2-) | intracellular | 2.8.3.5 | A458_04580 or A458_04585 | -
MNXR341_i: Acetyl-CoA:acetyl-CoA C-acetyltransferase | CoA + acetoacetyl-CoA(4-) <-> 2 acetyl-CoA(4-) | intracellular | 2.3.1.16, 2.3.1.9 | A458_04575 or A458_11250 or A458_13290 | -
MNXR2984_i: (S)-3-hydroxy-3-methylglutaryl-CoA acetoacetate-lyase (acetyl-CoA-forming) | acetoacetate + acetyl-CoA(4-) <-> (3S)-3-hydroxy-3-methylglutaryl-CoA(5-) | intracellular | 4.1.3.4 | A458_04590 or A458_12190 | -
MNXR31881_i: (S)-3-Hydroxy-3-methylglutaryl-CoA hydro-lyase (trans-3-methylglutaconyl-CoA-forming) | H2O + 3-methylglutaconyl-CoA <-> (3S)-3-hydroxy-3-methylglutaryl-CoA(5-) | intracellular | 4.2.1.18 | A458_04600 | -
MNXR35990_i: 3-Methylcrotonoyl-CoA:carbon-dioxide ligase (ADP-forming) | H(+) + ADP + phosphate + 3-methylglutaconyl-CoA <-> ATP + 3-methylbut-2-enoyl-CoA + bicarbonate | intracellular | 6.4.1.4 | A458_04595 or A458_04605 | -
MNXR5605_i: 3-Hydroxyisopentyl-CoA hydro-lyase | H2O + 3-methylbut-2-enoyl-CoA <-> 3-hydroxyisovaleryl-CoA | intracellular | 4.2.1.17 | A458_09075 or A458_09540 or A458_11210 or A458_12155 | -
MNXR54968_i: 3-methylbutanoyl-CoA:(acceptor) 2,3-oxidoreductase | H(+) + isovaleryl-CoA + FAD <-> H(+) + FADH2 + 3-methylbut-2-enoyl-CoA | intracellular | 1.3.8.4, 1.3.8.7, 1.3.99.10, 1.3.99.3 | A458_04610 | -
MNXR1873_i: (2S,3S)-3-Hydroxy-2-methylbutanoyl-CoA hydro-liase | H2O + 2-methylbut-2-enoyl-CoA <-> (2S,3S)-3-hydroxy-2-methylbutanoyl-CoA(4-) | intracellular | 4.2.1.17 | A458_09075 or A458_09540 or A458_11210 or A458_12155 | -
MNXR2909_i: (2S,3S)-3-hydroxy-2-methylbutanoyl-CoA:NAD+ oxidoreductase | H(+) + NADH(2-) + 2-methylacetoacetyl-CoA(4-) <-> (2S,3S)-3-hydroxy-2-methylbutanoyl-CoA(4-) + NAD(+) | intracellular | 1.1.1.178, 1.1.1.35 | A458_12155 | -
MNXR60456_i: enzyme N6-(dihydrolipoyl)lysine:NAD+ oxidoreductase | H(+) + NADH(2-) + Enzyme N6-(lipoyl)lysine <-> dihydrolipoylprotein + NAD(+) | intracellular | 1.8.1.4 | A458_11460 or A458_11465 or A458_11470 or A458_02195 or A458_02200 | -
MNXR59455_i: (S)-2-methylbutanoyl-CoA:enzyme N6-(dihydrolipoyl)lysine S-(2-methylbutanoyl)transferase | dihydrolipoylprotein + 2-methylbutanoyl-CoA <-> CoA + [Dihydrolipoyllysine-residue (2-methylpropanoyl)transferase] S-(2-methylbutanoyl)dihydrolipoyllysine | intracellular | 2.3.1.168 | A458_11460 | -
MNXR60448_i: R07604 | H(+) + [Dihydrolipoyllysine-residue (2-methylpropanoyl)transferase] S-(2-methylbutanoyl)dihydrolipoyllysine + Thiamine diphosphate <-> 2-Methyl-1-hydroxybutyl-TPP + Enzyme N6-(lipoyl)lysine | intracellular | 1.2.4.4 | A458_11460 | -
MNXR60447_i: R07603 | 2 H(+) + (S)-3-methyl-2-oxovalerate + Thiamine diphosphate <-> CO(2) + 2-Methyl-1-hydroxybutyl-TPP | intracellular | 1.2.4.4 | A458_11460 | -
MNXR3609_i: (S)-Methylmalonate semialdehyde:NAD+ oxidoreductase (CoA-propanoylating) | CoA + NAD(+) + (S)-methylmalonate semialdehyde <-> NADH(2-) + CO(2) + propionyl-CoA(4-) | intracellular | 1.2.1.27 | A458_11205 or A458_18920 | -
MNXR15507_i: (3R)-beta-leucine:NAD+ oxidoreductase(deaminating) | H2O + (3R)-beta-leucine zwitterion + NAD(+) <-> H(+) + NADH(2-) + NH4(+) + 3-oxo-4-methylpentanoate | intracellular | 1.4.1.9 | A458_17470 | -
MNXR5732_i: L-leucine:NAD+ oxidoreductase (deaminating) | H(+) + NADH(2-) + NH4(+) + 4-methyl-2-oxopentanoate <-> L-leucine zwitterion + H2O + NAD(+) | intracellular | 1.4.1.9 | A458_17470 or A458_02210 | -
MNXR31792_i: L-Leucine:2-oxoglutarate aminotransferase | 4-methyl-2-oxopentanoate + L-glutamate <-> L-leucine zwitterion + 2-oxoglutarate | intracellular | 2.6.1.42, 2.6.1.6, 2.6.1.67 | A458_02210 or A458_17470 | -
MNXR32586_i: L-Valine:2-oxoglutarate aminotransferase | 3-methyl-2-oxobutanoate + L-glutamate <-> L-valine zwitterion + 2-oxoglutarate | intracellular | 2.6.1.42, 2.6.1.6 | A458_02210 or A458_13455 or A458_17470 | -
MNXR31743_i: L-Isoleucine:2-oxoglutarate aminotransferase | 2-oxoglutarate + L-isoleucine zwitterion <-> (S)-3-methyl-2-oxovalerate + L-glutamate | intracellular | 2.6.1.42, 2.6.1.67 | A458_02210 or A458_17470 | -
MNXR5949_i: L-Isoleucine:oxygen oxidoreductase (deaminating) | H2O + L-isoleucine zwitterion + dioxygen <-> NH4(+) + hydrogen peroxide + (S)-3-methyl-2-oxovalerate | intracellular | 1.4.3.2 | A458_02210 | -
MNXR14818_i: L-Valine:NAD+ oxidoreductase(deaminating) | H(+) + NADH(2-) + NH4(+) + 3-methyl-2-oxobutanoate <-> L-valine zwitterion + H2O + NAD(+) | intracellular | 1.4.1.23, 1.4.1.9 | A458_17470 or A458_02210 or A458_13455 | -
MNXR2960_i: 3-Hydroxy-2-methylpropanoate:NAD+ oxidoreductase | 3-hydroxy-2-isobutyrate + NAD(+) <-> H(+) + NADH(2-) + (S)-methylmalonate semialdehyde | intracellular | 1.1.1.31, 1.1.1.35 | A458_12155 | -
MNXR15472_i: (S)-Methylmalonate semialdehyde:NAD+ oxidoreductase | H2O + NAD(+) + (S)-methylmalonate semialdehyde <-> 2 H(+) + NADH(2-) + methylmalonate(2-) | intracellular | 1.2.1.3 | A458_01960 or A458_03050 or A458_10395 | -
MNXR6030_i: L-Alanine:3-oxopropanoate aminotransferase | L-alanine zwitterion + (S)-methylmalonate semialdehyde <-> (S)-3-aminoisobutyric acid zwitterion + pyruvate | intracellular | 2.6.1.18 | A458_21215 | -
MNXR32870_i: (S)-3-Hydroxyisobutyryl-CoA hydro-lyase | H2O + methacrylyl-CoA <-> (S)-3-hydroxyisobutyryl-CoA | intracellular | 4.2.1.17 | A458_09075 or A458_09540 or A458_11210 or A458_12155 | -

Genes: A458_11460, A458_11465, A458_11470, A458_02195, A458_02200, A458_04575, A458_11250, A458_13290, A458_04590, A458_12190, A458_04580, A458_04585, A458_17470, A458_04600, A458_04595, A458_04605, A458_09075, A458_09540, A458_11210, A458_12155, A458_04610, A458_02210, A458_13455, A458_01960, A458_03050, A458_10395, A458_11205, A458_18920, A458_21215